AGORA2 Shigella dysenteriae 225 75: genome-scale metabolic model of Shigella dysenteriae 225 75 (version 2.01)
AGORA2 reconstructs the metabolism of human-associated microbes: drafts from KBase/ModelSEED refined with the DEMETER pipeline (Heinken et al. 2023, PMID 36658342).

The model has 2878 reactions, 2412 metabolites and 843 genes. Metabolites by compartment: cytosol 1416, extracellular space 498, periplasm 498.

Subsystems (reactions, genes):
- Transport, periplasmatic: 1019, 0
- Exchange/demand reaction: 514, 98
- Glycerophospholipid metabolism: 190, 27
- Drug metabolism: 181, 3
- Fatty acid synthesis: 120, 10
- Nucleotide interconversion: 75, 45
- Cell wall biosynthesis: 35, 21
- Arginine and proline metabolism: 31, 26
- Glycolysis/gluconeogenesis: 31, 43
- Lipopolysaccharide biosynthesis: 30, 25
- Valine, leucine, and isoleucine metabolism: 29, 24
- Reactions with no subsystem: 29, 9
- Pentose phosphate pathway: 25, 23
- Ubiquinone and other terpenoid-quinone biosynthesis: 24, 17
- Citric acid cycle: 24, 37
- Folate metabolism: 24, 19
- Pyrimidine synthesis: 23, 17
- Pyruvate metabolism: 22, 33
- Methionine and cysteine metabolism: 19, 22
- Peptide metabolism: 18, 7
- NAD metabolism: 18, 17
- Glycine, serine, alanine, and threonine metabolism: 17, 23
- Phenylalanine metabolism: 16, 24
- Biotin metabolism: 15, 7
- Vitamin B12 metabolism: 15, 10
- Terpenoid backbone biosynthesis: 15, 9
- Pentose and glucuronate interconversions: 14, 12
- Vitamin B6 metabolism: 14, 16
- Aminosugar metabolism: 14, 14
- Starch and sucrose metabolism: 14, 9
- Vitamin B2 metabolism: 14, 13
- Tyrosine metabolism: 13, 14
- Purine synthesis: 13, 12
- Thiamine metabolism: 13, 13
- Purine catabolism: 12, 13
- Histidine metabolism: 12, 9
- Fructose and mannose metabolism: 12, 13
- Glutamate metabolism: 11, 15
- CoA synthesis: 11, 9
- Lysine metabolism: 10, 11
- Alanine and aspartate metabolism: 10, 15
- Pyrimidine catabolism: 10, 6
- Tryptophan metabolism: 9, 12
- Heme synthesis: 9, 8
- Glyoxylate and dicarboxylate metabolism: 9, 19
- Glutathione metabolism: 8, 12
- Fatty acid oxidation: 8, 6
- Urea cycle: 7, 8
- Sulfur metabolism: 7, 9
- Butanoate metabolism: 6, 6
- Propanoate metabolism: 6, 12
- Ascorbate and aldarate metabolism: 5, 3
- Galactose metabolism: 5, 7
- Nucleotide salvage pathway: 4, 4
- Cholesterol metabolism: 4, 3
- Unassigned: 4, 4
- Others: 3, 3
- Tetrahydrobiopterin metabolism: 3, 2
- Inositol phosphate metabolism: 3, 1
- Nitrogen metabolism: 3, 2
- Aminobenzoate degradation: 2, 2
- Biosynthesis of siderophore group nonribosomal peptides: 2, 2
- Nucleotide sugar metabolism: 2, 2
- tRNA Charging: 2, 2
- ROS detoxification: 2, 4
- Carbon fixation pathways in prokaryotes: 1, 2
- Beta-alanine metabolism: 1, 1
- Transport, extracellular: 1, 0
- Miscellaneous: 1, 1
- Squalene and cholesterol synthesis: 1, 1
- Oxidative phosphorylation: 1, 1
- Lipoate metabolism: 1, 2
- Selenoamino acid metabolism: 1, 1
- Naphthalene degradation: 1, 1